One subsystem of SRR9275041.asm1 (Gibbons-Lab/2021_microbiome_course_data), a genome-scale metabolic model of an organism or community that the file does not name: 5 reactions and 3 genes.
The model file names no subsystems; reactions are grouped by the subsystem or pathway that their identifiers have in BiGG, VMH, KEGG or MetaCyc, so a group may be only a fragment of its pathway.

- Folate + H+ + NADH -> 7,8-Dihydrofolate + NAD+ in the cytosol. Dihydrofolate:NAD+ oxidoreductase (EC 1.5.1.3), encoded by k141_28_17.
- Dihydroneopterin -> 2 Amino 4 hydroxy 6 hydroxymethyl 7 8 dihydropteridine + Glycolaldehyde in the cytosol. Dihydroneopterin aldolase, encoded by k141_28_39.
- 2 Amino 4 hydroxy 6 hydroxymethyl 7 8 dihydropteridine + 4-Aminobenzoate -> Dihydropteroate + H2O in the cytosol. Dihydropteroate synthase, encoded by k141_28_38.
- Folate + 2 H+ + 2 NADH -> 2 NAD+ + 5,6,7,8-Tetrahydrofolate in the cytosol. 5,6,7,8-Tetrahydrofolate:NAD+ oxidoreductase (EC 1.5.1.3), encoded by k141_28_17.
- Folate + 2 H+ + 2 NADPH -> 2 NADP+ + 5,6,7,8-Tetrahydrofolate in the cytosol. 5,6,7,8-Tetrahydrofolate:NADP+ oxidoreductase (EC 1.5.1.3), encoded by k141_28_17.

Genes: k141_28_17, k141_28_39, k141_28_38

Subsystem: Folate biosynthesis